One subsystem of AA6 (Toepfer-Lab/C7-maize-syncom), a genome-scale metabolic model of an organism or community that the file does not name: 6 reactions and 1 gene.
The model file names no subsystems; reactions are grouped by the subsystem or pathway that their identifiers have in BiGG, VMH, KEGG or MetaCyc, so a group may be only a fragment of its pathway.

- H2O + NADH => (R)-NADHX in the cytosol. NADH hydratase, spontaneous (no gene).
- Adenosine 5'-(3-{5-[(2S)-5-carbamoyl-2-hydroxy-3,4-dihydropyridin-1-yl]-5-deoxy-?-D-ribofuranosyl} dihydrogen diphosphate) <=> (R)-NADHX in the cytosol. NADHX epimerase, encoded by WP_079215054.1.
- ADP + Adenosine 5'-(3-{5-[(2S)-5-carbamoyl-2-hydroxy-3,4-dihydropyridin-1-yl]-5-deoxy-?-D-ribofuranosyl} dihydrogen diphosphate) => AMP + H+ + NADH + Phosphate in the cytosol. NADHX dehydratase, encoded by WP_079215054.1.
- H2O + NADPH => (R)-NADPHX in the cytosol. NADPH hydratase, spontaneous (no gene).
- (R)-NADPHX <=> (S)-NADPHX in the cytosol. NADPHX epimerase, encoded by WP_079215054.1.
- ADP + (S)-NADPHX => AMP + H+ + NADPH + Phosphate in the cytosol. NADPHX dehydratase, encoded by WP_079215054.1.

Subsystem: Metabolite Repair